GCA_003479805.1 (dienerlab/2026_strain_course): acetate and ATP formation from acetyl-CoA I
Organism: an organism or community that the file does not name
3 reactions and 2 genes.

- Phosphate + Acetyl-CoA <-> CoA + Acetylphosphate in the cytosol. acetyl-CoA:phosphate acetyltransferase (EC 2.3.1.8), encoded by QUHV01000005_1_65.
- ATP + Acetate <-> ADP + Acetylphosphate in the cytosol. ATP:acetate phosphotransferase (EC 2.7.2.1), encoded by QUHV01000005_1_67.
- ATP + Propionate <-> ADP + Propionyl phosphate in the cytosol. ATP:propanoate phosphotransferase (EC 2.7.2.15, 2.7.2.1), encoded by QUHV01000005_1_67.